One subsystem of The Consensus Genome-Scale Metabolic Model of Yeast (hongzhonglu/digital_cell_course), a genome-scale metabolic model of Saccharomyces cerevisiae S288C: 4 reactions and 2 genes.

- H+ [mitochondrion] <-> H+ [mitochondrial membrane]. H+ transport, mitochondrion-mitochondrial membrane, no gene assigned. MetaNetX MNXR100765.
- glycerol 3-phosphate [mitochondrion] <-> glycerol 3-phosphate [mitochondrial membrane]. glycerol 3-phosphate transport, mitochondrion-mitochondrial membrane, no gene assigned. MetaNetX MNXR100308.
- phosphate [mitochondrion] <-> phosphate [mitochondrial membrane]. phosphate transport, mitochondrion-mitochondrial membrane, encoded by PIC2 or MIR1. MetaNetX MNXR102871.
- diphosphate [mitochondrion] <-> diphosphate [mitochondrial membrane]. diphosphate transport, mitochondrion-mitochondrial membrane, no gene assigned. MetaNetX MNXR103112.

Genes: PIC2, MIR1

Subsystem: Transport [m, mm]